E_siraeum (behzadk/ParaGEM): genome-scale metabolic model of an organism or community that the file does not name
File E_siraeum.xml in the GitHub repository behzadk/ParaGEM.

The model has 1140 reactions, 886 metabolites and 423 genes. Metabolites by compartment: cytosol 633, extracellular space 137, periplasm 116.
The model file names no subsystems; reactions are grouped by the subsystem or pathway that their identifiers have in BiGG, VMH, KEGG or MetaCyc, so a group may be only a fragment of its pathway.

Subsystems (reactions, genes):
- Exchange and demand reactions: 136, 0
- Glycerophospholipid metabolism: 107, 11
- Cell Envelope Biosynthesis: 96, 33
- Nucleotide Salvage Pathway: 74, 40
- Cofactor and Prosthetic Group Biosynthesis: 68, 43
- Transport, Inner Membrane: 67, 10
- Alternate Carbon Metabolism: 64, 52
- Transport: 57, 46
- Transport, Outer Membrane Porin: 47, 2
- Membrane Lipid Metabolism: 28, 4
- Transport, extracellular: 27, 6
- Arginine and proline metabolism: 21, 17
- Purine and Pyrimidine Biosynthesis: 21, 18
- Glycolysis / Gluconeogenesis: 18, 20
- Tyrosine, Tryptophan, and Phenylalanine Metabolism: 17, 20
- Valine, leucine, and isoleucine metabolism: 15, 13
- Inorganic Ion Transport and Metabolism: 13, 11
- Threonine and Lysine Metabolism: 12, 12
- Lipids: 10, 0
- Methionine Metabolism: 10, 8
- Reactions with no subsystem: 10, 6
- Histidine metabolism: 10, 11
- Cysteine Metabolism: 9, 6
- Pentose phosphate pathway: 9, 7
- Folate Metabolism: 9, 6
- Pyruvate metabolism: 8, 5
- Citric Acid Cycle: 8, 6
- Amino Acid Metabolism: 8, 9
- Cell wall: 8, 0
- Glycine and Serine Metabolism: 7, 5
- Alanine and Aspartate Metabolism: 7, 7
- Mannan Metabolism: 6, 2
- Fatty acid synthesis: 6, 0
- Transport, Outer Membrane: 5, 2
- Methylglyoxal Metabolism: 5, 6
- Amino acids and related molecules: 5, 3
- Glucan Metabolism: 5, 3
- Vitamins and Cofactor Biosynthesis: 5, 2
- Energy Metabolism: 4, 3
- Xylan Metabolism: 4, 2
- Nucleotide Metabolism: 3, 3
- Nucleotides: 3, 1
- Murein Recycling: 3, 2
- Nitrogen metabolism: 3, 1
- Starch metabolism: 3, 2
- Oxidative Phosphorylation: 3, 3
- Pyrimidine metabolism: 3, 2
- Pyrimidine catabolism: 3, 2
- Glutamate metabolism: 3, 7
- Glycine, serine, alanine, and threonine metabolism: 3, 2
- Murein Biosynthesis: 3, 2
- Anaplerotic Reactions: 3, 2
- Propanoate metabolism: 2, 2
- Tryptophan metabolism: 2, 2
- Purine metabolism: 2, 0
- Sulfur metabolism: 2, 0
- Aromatic Compound degradation: 2, 0
- Starch and sucrose metabolism: 2, 4
- Aromatic Compounds Degradation, Toluene Pathway: 2, 0
- Cellulose Metabolism: 2, 2
- Lysine metabolism: 2, 0
- Fatty Acid Degradation: 2, 0
- Fatty Acid Metabolism: 2, 0
- Galactose metabolism: 2, 2
- Carbohydrates and related molecules: 2, 1
- Biomass and maintenance functions: 2, 3
- Gluconeogenesis: 2, 1
- Coenzymes and prosthetic groups: 1, 0
- IMP Biosynthesis: 1, 1
- ATP-driven transport: 1, 3
- Glycine, serine and threonine metabolism: 1, 0
- Other Amino Acid Metabolism: 1, 1
- Secondary transporters: 1, 0
- Fatty acid activation: 1, 0
- Fructose and mannose metabolism: 1, 1
- Teichoic acid biosynthesis: 1, 1
- Putative Transporters: 1, 0
- Glycogen Metabolism: 1, 1
- Nitrite metabolism: 1, 1
- Butanoate metabolism: 1, 0
- Laminarine Metabolism: 1, 2
- NAD Metabolism: 1, 1
- Nicotinate and nicotinamide metabolism: 1, 1
- Nitrate Reduction Pathway: 1, 0
- Folate biosynthesis: 1, 0
- Aromatic Acid Breakdown: 1, 1
- TCA cycle: 1, 1
- Central Metabolism: 1, 1
- Respiration: 1, 1
- Nucleotides and nucleic acids: 1, 1
- Pyridoxine Metabolism: 1, 0
- Raffinose Metabolism: 1, 1
- Alternate Carbon source: 1, 1
- Oxidoreduction of electron transfer metabolites: 1, 0
- Thiamine metabolism: 1, 0

Biomass reaction Biomass reaction: 0.0002165 10-Formyltetrahydrofolate + 0.498716 L-Alanine + 0.0002165 S-Adenosyl-L-methionine + 0.28717 L-Arginine + 0.234029 L-Asparagine + 0.234029 L-Aspartate + 52.5472 ATP + 0.00505328 Calcium + 0.00505328 Chloride + 0.00055921 Coenzyme A + 9.70851e-05 Co2+ + 0.129616 CTP + 0.000688333 Cu2+ + 0.0889105 L-Cysteine + 0.0254033 DATP + 0.0262295 DCTP + 0.0262295 DGTP + 0.0254033 DTTP + 0.0002165 Flavin adenine dinucleotide oxidized + 0.00651927 Fe2+ + 0.00758041 Fe3+ + 0.255489 L-Glutamine + 0.255489 L-Glutamate + 0.59478 Glycine + 0.000970851 Glycerol teichoic acid n45 unlinked unsubstituted + 0.000970851 Glycerol teichoic acid n45 unlinked D ala substituted + 0.000970851 Glycerol teichoic acid n45 unlinked glucose substituted + 0.208826 GTP + 47.1848 H2O + 0.0919765 L-Histidine + 0.28206 L-Isoleucine + 0.189503 Potassium + 0.437399 L-Leucine + 4.85426e-05 Lipoteichoic acid n24 linked glucose substituted + 4.85426e-05 Lipoteichoic acid n24 linked N acetyl D glucosamine + 4.85426e-05 Lipoteichoic acid n24 linked D alanine substituted + 4.85426e-05 Lipoteichoic acid n24 linked unsubstituted + 0.333158 L-Lysine + 0.149206 L-Methionine + 0.00842213 Magnesium + 0.0002165 5,10-Methylenetetrahydrofolate + 0.000670858 Mn2+ + 9.70851e-05 Menaquinol 8 + 0.00177763 Nicotinamide adenine dinucleotide + 0.00043397 Nicotinamide adenine dinucleotide phosphate + 0.00970851 Peptidoglycan subunit of Bacillus subtilis + 0.179865 L-Phenylalanine + 0.214611 L-Proline + 0.0002165 Pyridoxal 5'-phosphate + 0.0002165 Riboflavin + 0.209502 L-Serine + 0.00421155 Sulfate + 0.0002165 5,6,7,8-Tetrahydrofolate + 0.0002165 Thiamine diphosphate + 0.246292 L-Threonine + 0.0551861 L-Tryptophan + 0.133876 L-Tyrosine + 0.139904 UTP + 0.410827 L-Valine + 0.00033106 Zinc => 52.3774 ADP + 52.3774 H+ + 52.3732 Phosphate + 0.751345 Diphosphate